A KEGG organism pathway
Organism: Burkholderia thailandensis USAMRU Malaysia #20 (Prokaryotes > Bacteria > Betaproteobacteria > Burkholderia)
Genes are placed on KEGG's reference pathway by orthology. The organism may not use every step.
Only part of this genome's gene assignments is listed here. (part 2 of 3)

## Reaction sequence 16 (genes listed for only part of it)
Step 3: L-Aspartate 4-semialdehyde <=> (2S,4S)-4-Hydroxy-2,3,4,5-tetrahydrodipicolinate. L-Aspartate 4-semialdehyde + Pyruvate <=> (2S,4S)-4-Hydroxy-2,3,4,5-tetrahydrodipicolinate + H2O (R10147, EC 4.3.3.7). Catalysed by 4-hydroxy-tetrahydrodipicolinate synthase: dapA (BTRA_1831), dapA (BTRA_256), BTRA_3214.
Step 4: (2S,4S)-4-Hydroxy-2,3,4,5-tetrahydrodipicolinate <=> 2,3,4,5-Tetrahydrodipicolinate. 2,3,4,5-Tetrahydrodipicolinate + NAD+ + H2O <=> (2S,4S)-4-Hydroxy-2,3,4,5-tetrahydrodipicolinate + NADH + H+ (R04198, EC 1.17.1.8). Catalysed by 4-hydroxy-tetrahydrodipicolinate reductase: dapB (BTRA_1109). Alternatively: 2,3,4,5-Tetrahydrodipicolinate + NADP+ + H2O <=> (2S,4S)-4-Hydroxy-2,3,4,5-tetrahydrodipicolinate + NADPH + H+ (R04199, EC 1.17.1.8). Catalysed by 4-hydroxy-tetrahydrodipicolinate reductase: dapB.
Step 5: 2,3,4,5-Tetrahydrodipicolinate <=> LL-2,6-Diaminoheptanedioate. Reaction R07613.
Step 6: LL-2,6-Diaminoheptanedioate <=> meso-2,6-Diaminoheptanedioate (R02735, EC 5.1.1.7). Catalysed by diaminopimelate epimerase: dapF (BTRA_404).
Step 7: meso-2,6-Diaminoheptanedioate <=> L-Lysine. meso-2,6-Diaminoheptanedioate <=> L-Lysine + CO2 (R00451, EC 4.1.1.20). Catalysed by diaminopimelate decarboxylase: BTRA_4768, lysA (BTRA_853).

## Reaction sequence 17 (genes listed for only part of it)
Step 1: Ammonia <=> L-Glutamine. ATP + L-Glutamate + Ammonia <=> ADP + Orthophosphate + L-Glutamine (R00253, EC 6.3.1.2). Catalysed by glutamine synthetase: BTRA_1746, glnA (BTRA_1769), BTRA_4619.
Step 2: L-Glutamine <=> Carbamoyl phosphate. 2 ATP + L-Glutamine + HCO3- + H2O <=> 2 ADP + Orthophosphate + L-Glutamate + Carbamoyl phosphate (R00575, EC 6.3.5.5). Catalysed by carbamoyl-phosphate synthase large subunit: carB (BTRA_2787); carbamoyl-phosphate synthase small subunit: carA (BTRA_2789).
Step 3: Carbamoyl phosphate <=> L-Citrulline. Carbamoyl phosphate + L-Ornithine <=> Orthophosphate + L-Citrulline (R01398, EC 2.1.3.3). Catalysed by ornithine carbamoyltransferase: argF (BTRA_2343), argF (BTRA_3284).
Step 4: L-Citrulline <=> N-(L-Arginino)succinate. ATP + L-Citrulline + L-Aspartate <=> AMP + Diphosphate + N-(L-Arginino)succinate (R01954, EC 6.3.4.5). Catalysed by argininosuccinate synthase: argG (BTRA_298).
Step 5: N-(L-Arginino)succinate <=> L-Arginine. N-(L-Arginino)succinate <=> Fumarate + L-Arginine (R01086, EC 4.3.2.1). Catalysed by argininosuccinate lyase: BTRA_1935, argH (BTRA_3154).
Step 6: L-Arginine <=> CO2 + Ammonia. Reaction R13308.

## Reaction sequence 18 (genes listed for only part of it)
Step 1: Dimethylallyl diphosphate + Isopentenyl diphosphate <=> Geranyl diphosphate. Dimethylallyl diphosphate + Isopentenyl diphosphate <=> Diphosphate + Geranyl diphosphate (R01658, EC 2.5.1.1). Catalysed by farnesyl diphosphate synthase: BTRA_5669.
Step 2: Geranyl diphosphate + Isopentenyl diphosphate <=> trans,trans-Farnesyl diphosphate. Geranyl diphosphate + Isopentenyl diphosphate <=> Diphosphate + trans,trans-Farnesyl diphosphate (R02003, EC 2.5.1.10). Catalysed by farnesyl diphosphate synthase: BTRA_5669.
Step 3: trans,trans-Farnesyl diphosphate + Isopentenyl diphosphate <=> Geranylgeranyl diphosphate. Reaction R02061.

## Further reactions
* trans,trans-Farnesyl diphosphate <=> Presqualene diphosphate. 2 trans,trans-Farnesyl diphosphate <=> Diphosphate + Presqualene diphosphate (R00702, EC 2.5.1.21). Catalysed by farnesyl-diphosphate farnesyltransferase: BTRA_4830.
* Presqualene diphosphate <=> Squalene. Presqualene diphosphate + NADPH + H+ <=> Diphosphate + Squalene + NADP+ (R02872, EC 2.5.1.21). Catalysed by farnesyl-diphosphate farnesyltransferase: BTRA_4830.
* 3-Oxo-OPC8-CoA <=> OPC6-CoA. OPC6-CoA + Acetyl-CoA <=> CoA + 3-Oxo-OPC8-CoA (R07891, EC 2.3.1.16). Catalysed by acetyl-CoA acyltransferase: BTRA_2105, BTRA_11.
* 3-Oxo-OPC6-CoA <=> OPC4-CoA. OPC4-CoA + Acetyl-CoA <=> CoA + 3-Oxo-OPC6-CoA (R07895, EC 2.3.1.16). Catalysed by acetyl-CoA acyltransferase: BTRA_2105, BTRA_11.
* 3-Oxo-OPC4-CoA <=> (+)-7-Isojasmonic acid CoA. (+)-7-Isojasmonic acid CoA + Acetyl-CoA <=> CoA + 3-Oxo-OPC4-CoA (R07899, EC 2.3.1.16). Catalysed by acetyl-CoA acyltransferase: BTRA_2105, BTRA_11.
* Geranylgeranyl diphosphate <=> Prephytoene diphosphate. 2 Geranylgeranyl diphosphate <=> Diphosphate + Prephytoene diphosphate (R02065, EC 2.5.1.32). Catalysed by 15-cis-phytoene synthase: hpnD (BTRA_2062).
* Prephytoene diphosphate <=> 15-cis-Phytoene. Prephytoene diphosphate <=> Diphosphate + 15-cis-Phytoene (R04218, EC 2.5.1.32). Catalysed by 15-cis-phytoene synthase: hpnD.
* Acetyl-CoA <=> Acetoacetyl-CoA. 2 Acetyl-CoA <=> CoA + Acetoacetyl-CoA (R00238, EC 2.3.1.16, 2.3.1.9). Catalysed by acetyl-CoA C-acetyltransferase: BTRA_2105, BTRA_2214, BTRA_2219, BTRA_235, BTRA_482; acetyl-CoA acyltransferase: BTRA_2105, BTRA_11.
* trans-Anhydromevalonate 5-phosphate <=> Isopentenyl phosphate. trans-Anhydromevalonate 5-phosphate <=> Isopentenyl phosphate + CO2 (R12895, EC 4.1.1.126). Catalysed by flavin prenyltransferase: BTRA_964.
* Chorismate <=> Isochorismate (R01717, EC 5.4.4.2). Catalysed by salicylate biosynthesis isochorismate synthase: BTRA_3851.
* 2-Phosphoglycolate <=> Glycolate. 2-Phosphoglycolate + H2O <=> Glycolate + Orthophosphate (R01334, EC 3.1.3.18). Catalysed by phosphoglycolate phosphatase: BTRA_1626, BTRA_4530, gph (BTRA_990).
* Glycolate + Oxygen <=> Glyoxylate + Hydrogen peroxide (R00475, EC 1.1.3.15). Catalysed by glycolate dehydrogenase FAD-linked subunit: BTRA_1191; glycolate dehydrogenase FAD-binding subunit: BTRA_1190; glycolate dehydrogenase iron-sulfur subunit: BTRA_1189.
* Hydrogen peroxide <=> Oxygen. 2 Hydrogen peroxide <=> Oxygen + 2 H2O (R00009, EC 1.11.1.6). Catalysed by catalase: BTRA_473.
* Glycine <=> L-Serine. 5,10-Methylenetetrahydrofolate + Glycine + H2O <=> Tetrahydrofolate + L-Serine (R00945, EC 2.1.2.1). Catalysed by glycine hydroxymethyltransferase: BTRA_1278, glyA2 (BTRA_3816).
* Hydroxypyruvate <=> D-Glycerate. D-Glycerate + NAD+ <=> Hydroxypyruvate + NADH + H+ (R01388, EC 1.1.1.81). Catalysed by glyoxylate/hydroxypyruvate/2-ketogluconate reductase: BTRA_1617, ghrB (BTRA_2256); glyoxylate/hydroxypyruvate reductase: ghrA (BTRA_265).
* Hydroxypyruvate <=> D-Glycerate. D-Glycerate + NADP+ <=> Hydroxypyruvate + NADPH + H+ (R01392, EC 1.1.1.79, 1.1.1.81). Catalysed by glyoxylate/hydroxypyruvate/2-ketogluconate reductase: BTRA_1617, ghrB; glyoxylate/hydroxypyruvate reductase: ghrA.
* Glycine <=> Ammonia. Glycine + Tetrahydrofolate + NAD+ <=> 5,10-Methylenetetrahydrofolate + Ammonia + CO2 + NADH + H+ (R01221, EC 1.4.1.27). Catalysed by glycine cleavage system P protein (glycine dehydrogenase): gcvP (BTRA_628); dihydrolipoyl dehydrogenase: lpdA (BTRA_1791), lpdA (BTRA_2509), lpdA (BTRA_4977); glycine cleavage system T protein (aminomethyltransferase): gcvT (BTRA_626); glycine cleavage system H protein: gcvH (BTRA_627).
* Demethylmenaquinol <=> Menaquinol. Demethylmenaquinol + S-Adenosyl-L-methionine <=> Menaquinol + S-Adenosyl-L-homocysteine (R09736, EC 2.1.1.163). Catalysed by demethylmenaquinone methyltransferase / 2-methoxy-6-polyprenyl-1,4-benzoquinol methylase: BTRA_24.
* 3,4-Dihydroxy-L-phenylalanine <=> 4,5-seco-Dopa. 3,4-Dihydroxy-L-phenylalanine + Oxygen <=> 4,5-seco-Dopa (R08836, EC 1.13.11.-). Catalysed by 4,5-DOPA dioxygenase extradiol: BTRA_963.
* D-Fructose 6-phosphate <=> D-Mannose 6-phosphate. D-Mannose 6-phosphate <=> D-Fructose 6-phosphate (R00772, EC 5.3.1.8). Catalysed by mannose-1-phosphate guanylyltransferase / mannose-6-phosphate isomerase: BTRA_1223, BTRA_55, BTRA_5596.
* D-Mannose 6-phosphate <=> D-Mannose 1-phosphate (R01818, EC 5.4.2.8). Catalysed by phosphomannomutase / phosphoglucomutase: BTRA_1371.
* D-Mannose 1-phosphate <=> GDP-mannose. GTP + D-Mannose 1-phosphate <=> Diphosphate + GDP-mannose (R00885, EC 2.7.7.13). Catalysed by mannose-1-phosphate guanylyltransferase / mannose-6-phosphate isomerase: BTRA_1223, BTRA_55, BTRA_5596.
* Uroporphyrinogen III <=> Precorrin 2. 2 S-Adenosyl-L-methionine + Uroporphyrinogen III <=> 2 S-Adenosyl-L-homocysteine + Precorrin 2 (R03194, EC 2.1.1.107). Catalysed by uroporphyrin-III C-methyltransferase: cobA (BTRA_3198), cobA (BTRA_4466); uroporphyrinogen III methyltransferase / synthase: BTRA_3145.
* Anthranilate <=> Anthraniloyl-CoA. ATP + Anthranilate + CoA <=> AMP + Diphosphate + Anthraniloyl-CoA (R00982, EC 6.2.1.32). Catalysed by 2-aminobenzoate-CoA ligase: BTRA_4608.
* Anthraniloyl-CoA <=> 2-Methylquinolin-4-ol. Anthraniloyl-CoA + 2 Malonyl-CoA <=> 2-Methylquinolin-4-ol + 3 CO2 + 3 CoA (R12049, EC 2.3.1.-). Catalysed by acyl carrier protein: acpP (BTRA_1637), BTRA_3627.
* Indoleglycerol phosphate <=> Indole. Indoleglycerol phosphate <=> Indole + D-Glyceraldehyde 3-phosphate (R02340, EC 4.2.1.20). Catalysed by tryptophan synthase alpha chain: trpA; tryptophan synthase beta chain: trpB.
* L-Methionine <=> S-Adenosyl-L-methionine. Orthophosphate + Diphosphate + S-Adenosyl-L-methionine <=> ATP + L-Methionine + H2O (R00177, EC 2.5.1.6). Catalysed by S-adenosylmethionine synthetase: metK (BTRA_402).
* (2-Aminobenzoyl)acetyl-CoA <=> (2-Aminobenzoyl)acetate. (2-Aminobenzoyl)acetyl-CoA + H2O <=> (2-Aminobenzoyl)acetate + CoA (R11542, EC 3.1.2.32). Catalysed by 2-aminobenzoylacetyl-CoA thioesterase: BTRA_4604.
* L-4-Hydroxyphenylglycine + L-Arginine + L-Serine <=> Nocardicin G. 5 ATP + 3 L-4-Hydroxyphenylglycine + L-Arginine + L-Serine + H2O <=> 5 AMP + 5 Diphosphate + Nocardicin G + L-4-Hydroxyphenylglycyl-L-arginine (R10880). Catalysed by MbtH protein: BTRA_2385.
* Phosphoenolpyruvate <=> 3-Phosphonopyruvate (R00661, EC 5.4.2.9). Catalysed by phosphoenolpyruvate phosphomutase: aepX (BTRA_4580).
* 3-Phosphonopyruvate <=> Phosphonoacetaldehyde. 3-Phosphonopyruvate <=> Phosphonoacetaldehyde + CO2 (R04053, EC 4.1.1.82). Catalysed by phosphonopyruvate decarboxylase: aepY (BTRA_4581).
* ADP-glucose <=> Amylose. ADP-glucose + Amylose <=> ADP + Amylose (R02421, EC 2.4.1.21). Catalysed by starch synthase: glgA (BTRA_3724).
* Amylose <=> Starch (R02110, EC 2.4.1.18). Catalysed by 1,4-alpha-glucan branching enzyme: glgB (BTRA_3723).
* L-Serine <=> O-Acetyl-L-serine. L-Serine + Acetyl-CoA <=> O-Acetyl-L-serine + CoA (R00586, EC 2.3.1.30). Catalysed by serine O-acetyltransferase: cysE (BTRA_1900), BTRA_5092.
* Prephenate <=> L-Arogenate. Oxaloacetate + L-Arogenate <=> L-Aspartate + Prephenate (R01731, EC 2.6.1.57). Catalysed by aromatic-amino-acid transaminase: tyrB, BTRA_4706.
* L-Arogenate <=> L-Phenylalanine. L-Arogenate <=> L-Phenylalanine + H2O + CO2 (R00691, EC 4.2.1.51, 4.2.1.91). Catalysed by cyclohexadienyl dehydratase: pheC; chorismate mutase / prephenate dehydratase: pheA.
* 3-Dehydroshikimate <=> 3,4-Dihydroxybenzoate. 3-Dehydroshikimate <=> 3,4-Dihydroxybenzoate + H2O (R01627, EC 4.2.1.118). Catalysed by 3-dehydroshikimate dehydratase: BTRA_4730.
* L-Glutamate + L-Cysteine => gamma-L-Glutamyl-L-cysteine. ATP + L-Glutamate + L-Cysteine <=> ADP + Orthophosphate + gamma-L-Glutamyl-L-cysteine (R00894, EC 6.3.2.2). Catalysed by glutamate---cysteine ligase: gshA (BTRA_171), gshA (BTRA_457).
* L-Histidine => Hercynine. L-Histidine + 3 S-Adenosyl-L-methionine + H+ <=> Hercynine + 3 S-Adenosyl-L-homocysteine (R01169, EC 2.1.1.44). Catalysed by L-histidine Nalpha-methyltransferase: BTRA_3967.
* trans,trans-Farnesyl diphosphate <=> di-trans,poly-cis-Undecaprenyl diphosphate. trans,trans-Farnesyl diphosphate + 8 Isopentenyl diphosphate <=> di-trans,poly-cis-Undecaprenyl diphosphate + 8 Diphosphate (R06447, EC 2.5.1.31). Catalysed by undecaprenyl diphosphate synthase: uppS (BTRA_1996).
* trans,trans-Farnesyl diphosphate <=> all-trans-Octaprenyl diphosphate. trans,trans-Farnesyl diphosphate + 5 Isopentenyl diphosphate <=> all-trans-Octaprenyl diphosphate + 5 Diphosphate (R09248, EC 2.5.1.90). Catalysed by octaprenyl-diphosphate synthase: BTRA_1043.
* S-Farnesyl protein <=> Protein C-terminal S-farnesyl-L-cysteine. S-Farnesyl protein + H2O <=> Protein C-terminal S-farnesyl-L-cysteine + Peptide (R09845, EC 3.4.24.84). Catalysed by STE24 endopeptidase: BTRA_1588.
* Acyl-carrier protein + Malonyl-CoA <=> Malonyl-[acyl-carrier protein]. Malonyl-CoA + Acyl-carrier protein <=> CoA + Malonyl-[acyl-carrier protein] (R01626, EC 2.3.1.39). Catalysed by [acyl-carrier-protein] S-malonyltransferase: fabD (BTRA_1635), mdcH (BTRA_2803).
* Acetyl-CoA <=> Malonyl-CoA. ATP + Acetyl-CoA + HCO3- <=> ADP + Orthophosphate + Malonyl-CoA (R00742, EC 6.4.1.2). Catalysed by acetyl-CoA carboxylase, biotin carboxylase subunit: accC (BTRA_1066); acetyl-CoA carboxylase carboxyl transferase subunit alpha: accA (BTRA_1907), accA (BTRA_4002); acetyl-CoA carboxylase carboxyl transferase subunit beta: accD (BTRA_3470); acetyl-CoA carboxylase biotin carboxyl carrier protein: accB (BTRA_1067).
* Acetaldehyde <=> Acetate. Acetaldehyde + NAD+ + H2O <=> Acetate + NADH + H+ (R00710, EC 1.2.1.3). Catalysed by aldehyde dehydrogenase (NAD+): BTRA_2229, BTRA_3141.
* Acetate <=> Acetyl-CoA. ATP + Acetate + CoA <=> AMP + Diphosphate + Acetyl-CoA (R00235, EC 6.2.1.1). Catalysed by acetyl-CoA synthetase: BTRA_2688, BTRA_3710, BTRA_3880, acs (BTRA_4686).
* Propanoyl-CoA + Acetyl-CoA <=> 2-Methylacetoacetyl-CoA. Propanoyl-CoA + Acetyl-CoA <=> CoA + 2-Methylacetoacetyl-CoA (R00927, EC 2.3.1.16). Catalysed by acetyl-CoA acyltransferase: BTRA_2105, BTRA_11.
* cis-beta-D-Glucosyl-2-hydroxycinnamate <=> cis-2-Hydroxycinnamate. cis-beta-D-Glucosyl-2-hydroxycinnamate + H2O <=> cis-2-Hydroxycinnamate + D-Glucose (R04998, EC 3.2.1.21). Catalysed by beta-glucosidase: BTRA_3507.
* Acetaldehyde <=> Acetate. Acetaldehyde + NADP+ + H2O <=> Acetate + NADPH + H+ (R00711, EC 1.2.1.-). Catalysed by aldehyde dehydrogenase: acoD (BTRA_634).
* Malonyl-CoA <=> Dodecanoyl-[acyl-carrier protein]. Malonyl-CoA + Acetyl-CoA <=> Dodecanoyl-[acyl-carrier protein] (R11671). Catalysed by 3-oxoacyl-[acyl-carrier protein] reductase: fabG (BTRA_1636), BTRA_2988, BTRA_3142, BTRA_4140, BTRA_4479, BTRA_5376; enoyl-[acyl-carrier protein] reductase I: fabI (BTRA_1941), fabI (BTRA_3984); [acyl-carrier-protein] S-malonyltransferase: fabD, mdcH.
* Pyruvate <=> Phosphoenolpyruvate. ATP + Pyruvate + H2O <=> AMP + Phosphoenolpyruvate + Orthophosphate (R00199, EC 2.7.9.2). Catalysed by pyruvate, water dikinase: ppsA (BTRA_2011).
* Pyruvate <=> Phosphoenolpyruvate. ATP + Pyruvate <=> ADP + Phosphoenolpyruvate (R00200, EC 2.7.1.40). Catalysed by pyruvate kinase: pyk (BTRA_3352), pyk (BTRA_5258).
* Pyruvate <=> Acetyl-CoA. Pyruvate + CoA + NAD+ <=> Acetyl-CoA + CO2 + NADH + H+ (R00209, EC 1.2.1.104). Catalysed by pyruvate dehydrogenase E1 component subunit alpha: pdhA (BTRA_3711); pyruvate dehydrogenase E1 component subunit beta: pDH2 (BTRA_3712); pyruvate dehydrogenase E1 component: aceE (BTRA_1789), aceE (BTRA_5723); dihydrolipoyl dehydrogenase: lpdA; pyruvate dehydrogenase E2 component (dihydrolipoyllysine-residue acetyltransferase): aceF (BTRA_1790), BTRA_3713.
* Oxaloacetate <=> Phosphoenolpyruvate. GTP + Oxaloacetate <=> GDP + Phosphoenolpyruvate + CO2 (R00431, EC 4.1.1.32). Catalysed by phosphoenolpyruvate carboxykinase (GTP): BTRA_2814.
* Oxaloacetate <=> Phosphoenolpyruvate. ITP + Oxaloacetate <=> IDP + Phosphoenolpyruvate + CO2 (R00726, EC 4.1.1.32). Catalysed by phosphoenolpyruvate carboxykinase (GTP): BTRA_2814.
* 4-Coumarate <=> 4-Hydroxystyrene. 4-Coumarate <=> 4-Hydroxystyrene + CO2 (R02952, EC 4.1.1.102). Catalysed by flavin prenyltransferase: BTRA_964.
* Sinapyl alcohol <=> Syringyl lignin (R03919, EC 1.11.1.21). Catalysed by catalase-peroxidase: katG (BTRA_1183).
* L-Tyrosine <=> 3,4-Dihydroxy-L-phenylalanine. L-Tyrosine + Oxygen <=> 3,4-Dihydroxy-L-phenylalanine + H2O (R00731, EC 1.14.18.1). Catalysed by tyrosinase: melO (BTRA_5703).
* L-Tyrosine <=> 3-(4-Hydroxyphenyl)pyruvate. L-Tyrosine + 2-Oxoglutarate <=> 3-(4-Hydroxyphenyl)pyruvate + L-Glutamate (R00734, EC 2.6.1.57, 2.6.1.9). Catalysed by histidinol-phosphate aminotransferase: hisC; aromatic-amino-acid transaminase: tyrB, BTRA_4706.
* Tyramine <=> Dopamine. Tyramine + Oxygen + NADH + H+ <=> Dopamine + NAD+ + H2O (R02383, EC 1.14.18.1). Catalysed by tyrosinase: melO.
* Coniferyl alcohol <=> Guaiacyl lignin (R02596, EC 1.11.1.21). Catalysed by catalase-peroxidase: katG.
* 4-Coumaryl alcohol <=> p-Hydroxyphenyl lignin (R04007, EC 1.11.1.21). Catalysed by catalase-peroxidase: katG.
* Dimethylallyl diphosphate <=> tRNA containing 6-isopentenyladenosine. Dimethylallyl diphosphate + tRNA adenine <=> Diphosphate + tRNA containing 6-isopentenyladenosine (R01122, EC 2.5.1.75). Catalysed by tRNA dimethylallyltransferase: miaA (BTRA_1218).
* Dimethylallyl diphosphate <=> 1-Hydroxy-2-methyl-2-butenyl 4-diphosphate. Dimethylallyl diphosphate + 2 Oxidized ferredoxin + H2O <=> 1-Hydroxy-2-methyl-2-butenyl 4-diphosphate + 2 Reduced ferredoxin + 2 H+ (R08210, EC 1.17.7.4). Catalysed by 4-hydroxy-3-methylbut-2-en-1-yl diphosphate reductase: ispH.
* Menaquinone <=> Menaquinol. Menaquinone + H+ + NADH <=> Menaquinol + NAD+ (R02964, EC 1.6.5.2). Catalysed by NAD(P)H dehydrogenase (quinone): wrbA (BTRA_2568), BTRA_768.
* Isochorismate <=> Salicylate. Isochorismate <=> Salicylate + Pyruvate (R06602, EC 4.2.99.21). Catalysed by isochorismate pyruvate lyase: pchB (BTRA_3852).
* Phylloquinol <=> Phylloquinone. Phylloquinone + NADH + H+ <=> Phylloquinol + NAD+ (R03816, EC 1.6.5.2). Catalysed by NAD(P)H dehydrogenase (quinone): wrbA, BTRA_768.
* Diacetyl <=> (S)-Acetoin. Diacetyl + NADH + H+ <=> (S)-Acetoin + NAD+ (R09078, EC 1.1.1.304). Catalysed by meso-butanediol dehydrogenase / (S,S)-butanediol dehydrogenase / diacetyl reductase: BTRA_490.
* L-Valine <=> 3-Methyl-2-oxobutanoic acid. L-Valine + Pyruvate <=> 3-Methyl-2-oxobutanoic acid + L-Alanine (R01215, EC 2.6.1.66). Catalysed by alanine-synthesizing transaminase: BTRA_2156.
* 2-Oxoglutarate <=> Succinyl-CoA. 2-Oxoglutarate + CoA + NAD+ <=> Succinyl-CoA + CO2 + NADH + H+ (R08549, EC 1.2.1.105). Catalysed by 2-oxoglutarate dehydrogenase E1 component: sucA (BTRA_2511); dihydrolipoyl dehydrogenase: lpdA; 2-oxoglutarate dehydrogenase E2 component (dihydrolipoamide succinyltransferase): sucB (BTRA_2510).
* L-Glutamate <=> 2-Oxoglutarate. 2 L-Glutamate + NADP+ <=> L-Glutamine + 2-Oxoglutarate + NADPH + H+ (R00114, EC 1.4.1.13). Catalysed by glutamate synthase (NADPH) large chain: BTRA_871; glutamate synthase (NADPH) small chain: gltD (BTRA_872).
* L-Glutamate <=> L-Glutamyl 5-phosphate. ATP + L-Glutamate <=> ADP + L-Glutamyl 5-phosphate (R00239, EC 2.7.2.11). Catalysed by glutamate 5-kinase: proB (BTRA_1047).
* L-Glutamate <=> N-Acetyl-L-glutamate. Acetyl-CoA + L-Glutamate <=> CoA + N-Acetyl-L-glutamate (R00259, EC 2.3.1.1). Catalysed by glutamate N-acetyltransferase / amino-acid N-acetyltransferase: argJ (BTRA_1032); amino-acid N-acetyltransferase: argA (BTRA_1762).
* N-Acetyl-L-glutamate <=> N-Acetyl-L-glutamate 5-phosphate. ATP + N-Acetyl-L-glutamate <=> ADP + N-Acetyl-L-glutamate 5-phosphate (R02649, EC 2.7.2.8). Catalysed by acetylglutamate kinase: argB (BTRA_415).
* Uroporphyrinogen I <=> Coproporphyrinogen I. Uroporphyrinogen I <=> Coproporphyrinogen I + 4 CO2 (R04972, EC 4.1.1.37). Catalysed by uroporphyrinogen decarboxylase: hemE.
* Protoporphyrin <=> Magnesium protoporphyrin. ATP + Protoporphyrin + Magnesium cation + H2O <=> ADP + Orthophosphate + Magnesium protoporphyrin + 2 H+ (R03877, EC 6.6.1.1). Catalysed by magnesium chelatase subunit I: BTRA_2364.
* Heme <=> Heme O. Heme + H2O + trans,trans-Farnesyl diphosphate <=> Heme O + Diphosphate (R07411, EC 2.5.1.141). Catalysed by heme o synthase: cyoE (BTRA_145).
* Heme O <=> Heme A. Heme O + H2O + 2 Acceptor <=> Heme A + 2 Reduced acceptor (R07412, EC 1.17.99.9). Catalysed by heme a synthase: BTRA_146.
* Heme <=> Biliverdin-IX-delta. Heme + 3 Reduced acceptor + 3 Oxygen <=> Biliverdin-IX-delta + CO + Fe2+ + 3 Acceptor + 3 H2O (R11816, EC 1.14.99.58). Catalysed by heme oxygenase (biliverdin-IX-beta and delta-forming): BTRA_718.
* 3-Phospho-D-glycerate <=> 3-Phospho-D-glyceroyl phosphate. ATP + 3-Phospho-D-glycerate <=> ADP + 3-Phospho-D-glyceroyl phosphate (R01512, EC 2.7.2.3). Catalysed by phosphoglycerate kinase: BTRA_3353.
* 3-Phospho-D-glycerate <=> 3-Phosphonooxypyruvate. 3-Phospho-D-glycerate + NAD+ <=> 3-Phosphonooxypyruvate + NADH + H+ (R01513, EC 1.1.1.95). Catalysed by D-3-phosphoglycerate dehydrogenase / 2-oxoglutarate reductase: BTRA_2895, BTRA_3774, BTRA_647.
* L-Serine <=> Pyruvate. L-Serine <=> Pyruvate + Ammonia (R00220, EC 4.3.1.17, 4.3.1.19). Catalysed by L-serine dehydratase: BTRA_3784, BTRA_630; threonine dehydratase: psdht (BTRA_2048), ilvA (BTRA_28), ilvA (BTRA_4488).
* L-Serine <=> O-Phospho-L-serine. O-Phospho-L-serine + H2O <=> L-Serine + Orthophosphate (R00582, EC 3.1.3.3). Catalysed by phosphoserine phosphatase: serB (BTRA_2222), BTRA_5202.
* O-Phospho-L-serine <=> 3-Phosphonooxypyruvate. O-Phospho-L-serine + 2-Oxoglutarate <=> 3-Phosphonooxypyruvate + L-Glutamate (R04173, EC 2.6.1.52). Catalysed by phosphoserine aminotransferase: serC (BTRA_1552), serC (BTRA_1930).
* L-Cystathionine <=> L-Homocysteine. L-Cystathionine + H2O <=> L-Homocysteine + Ammonia + Pyruvate (R01286, EC 4.4.1.13). Catalysed by cysteine-S-conjugate beta-lyase: metC (BTRA_2221).
* L-Homocysteine <=> L-Methionine. 5-Methyltetrahydrofolate + L-Homocysteine <=> Tetrahydrofolate + L-Methionine (R00946, EC 2.1.1.13). Catalysed by 5-methyltetrahydrofolate--homocysteine methyltransferase: BTRA_221, metH (BTRA_222).
* 2-(2'-Methylthio)ethylmalic acid <=> 3-(2'-Methylthio)ethylmalic acid (R08620, EC 4.2.1.170). Catalysed by 3-isopropylmalate/(R)-2-methylmalate dehydratase large subunit: leuC.
* 2-Oxo-5-methylthiopentanoic acid <=> Homomethionine. 2-Oxo-5-methylthiopentanoic acid + L-Amino acid <=> Homomethionine + 2-Oxo acid (R08622, EC 2.6.1.-). Catalysed by branched-chain amino acid aminotransferase: ilvE.
* L-Homocysteine <=> L-Methionine. 5-Methyltetrahydropteroyltri-L-glutamate + L-Homocysteine <=> Tetrahydropteroyltri-L-glutamate + L-Methionine (R04405, EC 2.1.1.14). Catalysed by 5-methyltetrahydropteroyltriglutamate--homocysteine methyltransferase: metE (BTRA_1511).
* D-Glycerate <=> 2-Phospho-D-glycerate. D-Glycerate + ATP <=> 2-Phospho-D-glycerate + ADP (R08572, EC 2.7.1.165). Catalysed by glycerate 2-kinase: BTRA_2079, BTRA_5257.
* 2-Phospho-D-glycerate <=> Phosphoenolpyruvate. 2-Phospho-D-glycerate <=> Phosphoenolpyruvate + H2O (R00658, EC 4.2.1.11). Catalysed by enolase 1/2/3: eno (BTRA_1819).
* 2-Phospho-D-glycerate <=> 3-Phospho-D-glycerate (R01518, EC 5.4.2.11). Catalysed by 2,3-bisphosphoglycerate-dependent phosphoglycerate mutase: gpmA (BTRA_164); 2,3-bisphosphoglycerate-dependent phosphoglycerate mutase: BTRA_1144.
* Ammonia <=> Carbamoyl phosphate. ATP + Ammonia + HCO3- <=> ADP + Carbamoyl phosphate + H2O (R00150, EC 2.7.2.2). Catalysed by carbamate kinase: arcC (BTRA_2344).
* Ammonia <=> L-Glutamine. L-Glutamine + H2O <=> L-Glutamate + Ammonia (R00256, EC 3.5.1.2, 6.3.5.5). Catalysed by glutaminase: glsA (BTRA_3894); carbamoyl-phosphate synthase large subunit: carB; carbamoyl-phosphate synthase small subunit: carA.
* L-Proline <=> (S)-1-Pyrroline-5-carboxylate. L-Proline + NAD+ <=> (S)-1-Pyrroline-5-carboxylate + NADH + H+ (R01248, EC 1.5.1.2). Catalysed by pyrroline-5-carboxylate reductase: proC (BTRA_1187).
* L-Proline <=> (S)-1-Pyrroline-5-carboxylate. L-Proline + NADP+ <=> (S)-1-Pyrroline-5-carboxylate + NADPH + H+ (R01251, EC 1.5.1.2). Catalysed by pyrroline-5-carboxylate reductase: proC.
* L-Proline <=> (S)-1-Pyrroline-5-carboxylate. L-Proline + Quinone <=> (S)-1-Pyrroline-5-carboxylate + Hydroquinone (R01253, EC 1.5.5.2). Catalysed by proline dehydrogenase: BTRA_1265; RHH-type transcriptional regulator, proline utilization regulon repressor / proline dehydrogenase / delta 1-pyrroline-5-carboxylate dehydrogenase: putA (BTRA_586).
* ATP + Glycerol <=> ADP + sn-Glycerol 3-phosphate (R00847, EC 2.7.1.30). Catalysed by glycerol kinase: glpK (BTRA_3445).
* Links 1-Acylglycerol and Glycerol. 1-Acylglycerol + H2O <=> Glycerol + Fatty acid (R01351, EC 3.1.1.23). Catalysed by acylglycerol lipase: BTRA_1567.
* Links D-Glyceraldehyde and D-Glycerate. D-Glyceraldehyde + NAD+ + H2O <=> D-Glycerate + NADH + H+ (R01752, EC 1.2.1.3). Catalysed by aldehyde dehydrogenase (NAD+): BTRA_2229, BTRA_3141.
* Links Triacylglycerol and 1,2-Diacyl-sn-glycerol. Triacylglycerol + H2O <=> 1,2-Diacyl-sn-glycerol + Fatty acid (R02250, EC 3.1.1.3). Catalysed by triacylglycerol lipase: lip (BTRA_5015), lip (BTRA_5693).
* CDP-diacylglycerol <=> Phosphatidylserine. CDP-diacylglycerol + L-Serine <=> CMP + Phosphatidylserine (R01800, EC 2.7.8.8). Catalysed by CDP-diacylglycerol---serine O-phosphatidyltransferase: pssA (BTRA_2954).
* Phosphatidylserine <=> Phosphatidylethanolamine. Phosphatidylserine <=> Phosphatidylethanolamine + CO2 (R02055, EC 4.1.1.65). Catalysed by phosphatidylserine decarboxylase: BTRA_2955.
* Phosphatidate <=> CDP-diacylglycerol. CTP + Phosphatidate <=> Diphosphate + CDP-diacylglycerol (R01799, EC 2.7.7.41). Catalysed by phosphatidate cytidylyltransferase: BTRA_1997.
* Phosphatidate <=> 1-Acyl-sn-glycerol 3-phosphate. Phosphatidate + CoA <=> 1-Acyl-sn-glycerol 3-phosphate + Acyl-CoA (R02241, EC 2.3.1.51). Catalysed by 1-acyl-sn-glycerol-3-phosphate acyltransferase: BTRA_1349, BTRA_3461.
* Phosphatidylcholine <=> 1,2-Diacyl-sn-glycerol. Phosphatidylcholine + H2O <=> 1,2-Diacyl-sn-glycerol + Choline phosphate (R01312, EC 3.1.4.3). Catalysed by phospholipase C: BTRA_1679, BTRA_262, BTRA_4043, BTRA_4523, BTRA_5133.
* 1,2-Diacyl-sn-glycerol <=> Phosphatidate. ATP + 1,2-Diacyl-sn-glycerol <=> ADP + Phosphatidate (R02240, EC 2.7.1.107). Catalysed by diacylglycerol kinase (ATP): BTRA_2965.
* Phosphatidylethanolamine <=> 1,2-Diacyl-sn-glycerol. Phosphatidylethanolamine + H2O <=> 1,2-Diacyl-sn-glycerol + Ethanolamine phosphate (R02052, EC 3.1.4.3). Catalysed by phospholipase C: BTRA_1679, BTRA_262, BTRA_4043, BTRA_4523, BTRA_5133.
* Phosphatidylethanolamine <=> Phosphatidyl-N-methylethanolamine. S-Adenosyl-L-methionine + Phosphatidylethanolamine <=> S-Adenosyl-L-homocysteine + Phosphatidyl-N-methylethanolamine (R02056, EC 2.1.1.17). Catalysed by phosphatidylethanolamine/phosphatidyl-N-methylethanolamine N-methyltransferase: BTRA_1533.
* Phosphatidyl-N-methylethanolamine <=> Phosphatidyl-N-dimethylethanolamine. S-Adenosyl-L-methionine + Phosphatidyl-N-methylethanolamine <=> S-Adenosyl-L-homocysteine + Phosphatidyl-N-dimethylethanolamine (R03424, EC 2.1.1.71). Catalysed by phosphatidylethanolamine/phosphatidyl-N-methylethanolamine N-methyltransferase: BTRA_1533.

This pathway is Biosynthesis of secondary metabolites - Burkholderia thailandensis USAMRU Malaysia #20.
KEGG pathway bthm01110
